AGORA2 Helicobacter pylori Hp P 2: Fatty acid oxidation
Organism: Helicobacter pylori Hp P 2
10 reactions and 7 genes.
Reactions are grouped by the subsystem they have in other AGORA2 strains.

1. acetyl-CoA C-acyltransferase (butanoyl-CoA) (r) (ACACT2r), EC 2.3.1.16
   Acetyl-CoA + Butanoyl-CoA <=> 3-Oxohexanoyl-CoA + CoA  (cytoplasm)
   Genes: AYS64_RS03720 or WP_001006992.1 or AYS64_RS03720

2. acetyl-CoA C-acyltransferase (hexanoyl-CoA) (r) (ACACT3r), EC 2.3.1.16
   Acetyl-CoA + Hexanoyl-CoA (n-C6:0CoA) <=> 3-Oxooctanoyl-CoA + CoA  (cytoplasm)
   Genes: AYS64_RS03720

3. acetyl-CoA C-acyltransferase (octanoyl-CoA) (r) (ACACT4r), EC 2.3.1.16
   Acetyl-CoA + Octanoyl-CoA (n-C8:0CoA) <=> 3-Oxodecanoyl-CoA + CoA  (cytoplasm)
   Genes: AYS64_RS03720

4. acetyl-CoA C-acyltransferase (decanoyl-CoA) (r) (ACACT5r), EC 2.3.1.16
   Acetyl-CoA + Decanoyl-CoA (n-C10:0CoA) <=> 3-Oxododecanoyl-CoA + CoA  (cytoplasm)
   Genes: AYS64_RS03720

5. acetyl-CoA C-acyltransferase (dodecanoyl-CoA) (r) (ACACT6r), EC 2.3.1.16
   Acetyl-CoA + Dodecanoyl-CoA (n-C12:0CoA) <=> 3-Oxotetradecanoyl-CoA + CoA  (cytoplasm)
   Genes: AYS64_RS03720

6. acetyl-CoA C-acyltransferase (tetradecanoyl-CoA) (r) (ACACT7r), EC 2.3.1.16
   Acetyl-CoA + Tetradecanoyl-CoA (n-C14:0CoA) <=> 3-oxopalmitoyl-CoA(4-) + CoA  (cytoplasm)
   Genes: AYS64_RS03720

7. O-Acylcarnitine acylhydrolase (ACAH)
   H2O + O-Acylcarnitine <=> R total + L-Carnitine + H+  (cytoplasm)
   Genes: WP_000542165.1

8. Fatty-Acyl-Acp Hydrolase (FA120ACPH), EC 3.1.2.14
   Dodecanoyl-ACP (n-C12:0ACP) + H2O <=> acyl carrier protein + laurate + H+  (cytoplasm)

9. Acetyl Coenzyme A Acp Transacylase (ACOATA), EC 2.3.1.38
   acyl carrier protein + Acetyl-CoA <=> Acetyl-ACP + CoA  (cytoplasm)
   Genes: AYS64_RS03045 and AYS64_RS01380

10. Palmitoyl-CoA:retinol O-acyltransferase (PCOAAT)
   O2 + Palmitoyl-CoA (n-C16:0CoA) + All-trans-Retinol => Retinyl Palmitate + CoA + H2O  (cytoplasm)
   Genes: WP_001191460.1 or AYS64_RS04755